# Cardiolipin Biosynthesis CL(i-13:0/19:0/19:0/i-22:0) (SMP0245554)

Organism: Homo sapiens
Category: Metabolite Pathway / Metabolic

## Reactions among these elements
1. Dihydroxyacetone phosphate + NADH => Glycerol 3-phosphate + NAD; catalyst: Glycerol-3-phosphate dehydrogenase [NAD(+)], cytoplasmic (GPD1)
2. Isotridecanoyl-CoA + Glycerol 3-phosphate => Coenzyme A + LysoPA(i-13:0/0:0); catalyst: Glycerol-3-phosphate acyltransferase (GPAM)

## Proteins
Glycerol-3-phosphate dehydrogenase [NAD(+)], cytoplasmic (GPD1, P21695); 1-Acyl-sn-glycerol-3-phosphate acyltransferase epsilon (AGPAT5, Q9NUQ2); Phosphatidate cytidylyltransferase 2 (CDS2, O95674); CDP-diacylglycerol--glycerol-3-phosphate 3-phosphatidyltransferase, mitochondrial (PGS1, Q32NB8); Phosphatidylglycerophosphatase and protein-tyrosine phosphatase 1 (PTPMT1, Q8WUK0); Cardiolipin synthase (CRLS1, Q9UJA2); Glycerol-3-phosphate acyltransferase

## Genes in the diagram
GPAM

## Metabolites
Coenzyme A; Cytidine monophosphate; Cytidine triphosphate; Dihydroxyacetone phosphate; Glycerol 3-phosphate; Hydrogen Ion; Isotridecanoyl-CoA; LysoPA(i-13:0/0:0); NAD; NADH; Nonadecanoyl-CoA; PG(16:0/16:0); Phosphate; Pyrophosphate; Water

## Summary
Cardiolipin (CL) is an important component of the inner mitochondrial membrane where it constitutes about 20% of the total lipid composition. It is essential for the optimal function of numerous enzymes that are involved in mitochondrial energy metabolism (Wikipedia). Cardiolipin biosynthesis occurs mainly in the mitochondria, but there also exists an alternative synthesis route for CDP-diacylglycerol that takes place in the endoplasmic reticulum. This second route may supplement this pathway. All membrane-localized enzymes are coloured dark green in the image. First, dihydroxyacetone phosphate (or glycerone phosphate) from glycolysis is used by the cytosolic enzyme glycerol-3-phosphate dehydrogenase [NAD(+)] to synthesize sn-glycerol 3-phosphate. Second, the mitochondrial outer membrane enzyme glycerol-3-phosphate acyltransferase esterifies an acyl-group to the sn-1 position of sn-glycerol 3-phosphate to form 1-acyl-sn-glycerol 3-phosphate (lysophosphatidic acid or LPA). Third, the enzyme 1-acyl-sn-glycerol-3-phosphate acyltransferase converts LPA into phosphatidic acid (PA or 1,2-diacyl-sn-glycerol 3-phosphate) by esterifying an acyl-group to the sn-2 position of the glycerol backbone. PA is then transferred to the inner mitochondrial membrane to continue cardiolipin synthesis. Fourth, magnesium-dependent phosphatidate cytidylyltransferase catalyzes the conversion of PA into CDP-diacylglycerol. Fifth, CDP-diacylglycerol--glycerol-3-phosphate 3-phosphatidyltransferase synthesizes phosphatidylglycerophosphate (PGP). Sixth, phosphatidylglycerophosphatase and protein-tyrosine phosphatase dephosphorylates PGP to form phosphatidylglycerol (PG). Last, cardiolipin synthase catalyzes the synthesis of cardiolipin by transferring a phosphatidyl group from a second CDP-diacylglycerol to PG. It requires a divalent metal cation cofactor.

## References
PMID 16678169, PMID 21173190, PMID 22409430, PMID 18238778, PMID 16460752, PMID 24549054, PMID 7772607, PMID 14702039, PMID 17974005